Path2Models BMID000000142222: beta-Alanine metabolism
Organism: Solitalea canadensis (strain ATCC 29591 / DSM 3403 / NBRC 15130 / NCIMB 12057 / USAM 9D)
2 reactions and 2 genes.
The model assigns no subsystems; reactions are grouped by the KEGG pathway of their KEGG reaction, so a group may be only a fragment of its pathway. Arrows are two-way because the pipeline did not curate directions.

1. S-adenosylmethioninamine:spermidine 3-aminopropyltransferase (MNXR4895_i), EC 2.5.1.16, 2.5.1.22
   H(+) + 5'-S-methyl-5'-thioadenosine + spermine(4+) <=> spermidine(3+) + S-adenosylmethioninaminium  (intracellular)
   Genes: Solca_2405
   KEGG R02869

2. (R)-Pantoate:beta-alanine ligase (AMP-forming) (MNXR4088_i), EC 6.3.2.1
   H(+) + diphosphate(3-) + AMP + (R)-pantothenate <=> beta-alanine zwitterion + ATP + (R)-pantoate  (intracellular)
   Genes: Solca_3500
   KEGG R02473

Genes: Solca_2405, Solca_3500